Model Exported from COBRA Toolbox (emilpaulitz/PCM): Cysteine and methionine metabolism
Organism: an organism or community that the file does not name
24 reactions and 26 genes.

- Adenosine 5-triphosphate + Aspartate → Adenosine 5-diphosphate + Aspartyl-4-phosphate in the chloroplast. ATP:L-aspartate 4-phosphotransferase (EC 2.7.2.4), encoded by ATBla_1_1G37930 or ATBla_1_3G11080 or ATBla_1_4G26780 or ATBla_1_5G21210.
- NADP+ + Orthophosphate + Aspartate 4-semialdehyde ⇌ NADPH + H+, proton + Aspartyl-4-phosphate in the chloroplast. L-Aspartate-4-semialdehyde:NADP+ oxidoreductase (phosphorylating) (EC 1.2.1.11), no gene assigned.
- alpha-Ketoglutarate, 2-Oxoglutarate + H+, proton + Cysteine ⇌ Glutamate + Mercaptopyruvate in the chloroplast. L-Cysteine:2-oxoglutarate aminotransferase (EC 2.6.1.1), encoded by ATBla_1_2G22170 or ATBla_1_4G38830.
- alpha-Ketoglutarate, 2-Oxoglutarate + O-Phosphoserine ⇌ Glutamate + 3-Phosphohydroxypyruvate in the chloroplast. 3-Phosphoserine:2-oxoglutarate aminotransferase (EC 2.6.1.52), encoded by ATBla_1_2G17800 or ATBla_1_4G42560.
- NAD+ + 3-Phosphoglycerate ⇌ NADH + H+, proton + 3-Phosphohydroxypyruvate in the chloroplast. 3-Phospho-D-glycerate:NAD+ 2-oxidoreductase (EC 1.1.1.95), encoded by ATBla_1_1G26470 or ATBla_1_3G28680 or ATBla_1_4G41150.
- NAD+ + Homoserine ⇌ NADH + H+, proton + Aspartate 4-semialdehyde in the chloroplast. L-Homoserine:NAD+ oxidoreductase (EC 1.1.1.3), encoded by ATBla_1_1G37930 or ATBla_1_4G26780.
- NADP+ + Homoserine ⇌ NADPH + H+, proton + Aspartate 4-semialdehyde in the chloroplast. L-homoserine:NADP+ oxidoreductase (EC 1.1.1.3), encoded by ATBla_1_1G37930 or ATBla_1_4G26780.
- H+, proton + Hydrosulfide + O-Phosphoserine → Orthophosphate + Cysteine in the chloroplast. O-phospho-L-serine:hydrogen-sulfide 2-amino-2-carboxyethyltransferase (EC 2.5.1.47), encoded by ATBla_1_2G42960.
- Cysteine + O-Phosphohomoserine → Orthophosphate + Cystathionine in the chloroplast. CTH synthase (EC 2.5.1.48), encoded by ATBla_1_3G10130.
- Cysteine + O-Succinyl-L-homoserine ⇌ Cystathionine + Succinate in the chloroplast. O-succinyl-L-homoserine succinate-lyase (adding cysteine) (EC 2.5.1.48), no gene assigned. Imported from aragem model, gpr from Uniprot
- Serine + Homocysteine ⇌ H2O, water + Cystathionine in the chloroplast. L-serine hydro-lyase (adding homocysteine; L-cystathionine-forming) (EC 4.2.1.22), encoded by GRMZM2G569855_T02.CDS or GRMZM2G155323_T02.CDS or GRMZM2G082185_T01.CDS or GRMZM2G569855_T01.CDS or GRMZM2G155323_T01.CDS. Evidence and GPR from Uniprot or BRENDA
- H2O, water + D-Cysteine → Ammonia + Pyruvate + H+, proton + Hydrosulfide in the chloroplast. D-cysteine sulfide-lyase (deaminating; pyruvate-forming) (EC 4.4.1.15), no gene assigned. Imported from aragem model, gpr from Uniprot
- H+, proton + Hydrosulfide + O-Succinyl-L-homoserine → Homocysteine + Succinate in the chloroplast. O4-succinyl-L-homoserine:hydrogen sulfide S-(3-amino-3-carboxypropyl)transferase; (EC 2.5.1.48), no gene assigned. Imported from aragem model, gpr from Uniprot
- Homocysteine + 5-Methyltetrahydropteroyltri-L-glutamate → L-Methionine + Tetrahydropteroyltri-L-glutamate in the chloroplast. 5-Methyltetrahydropteroyltri-L-glutamate:L-homocysteine S-methyltransferase (EC 2.1.1.14), encoded by ATBla_1_5G28580.
- H2O, water + Adenosine 5-triphosphate + L-Methionine → Orthophosphate + Diphosphate, Pyrophosphate + S-Adenosylmethionine in the chloroplast. ATP:L-methionine S-adenosyltransferase (EC 2.5.1.6), encoded by GRMZM2G120302_T02.CDS or GRMZM2G120302_T01.CDS. Evidence and GPR from Uniprot or BRENDA
- H+, proton + Homoserine + Succinyl-CoA ⇌ CoA + O-Succinyl-L-homoserine in the chloroplast. succinyl-CoA:L-homoserine O-succinyltransferase (EC 2.3.1.46), encoded by unknown gene.
- H2O, water + O-Succinyl-L-homoserine → Ammonia + 2-Oxobutanoate + Succinate in the chloroplast. O-succinyl-L-homoserine succinate-lyase (deaminating; 2-oxobutanoate-forming) (EC 2.5.1.48), no gene assigned. Imported from aragem model, gpr from Uniprot
- Hydrosulfide + O-Acetyl-L-serine → Acetate + Cysteine in the chloroplast. O3-acetyl-L-serine:hydrogen-sulfide 2-amino-2-carboxyethyltransferase; (EC 2.5.1.47), encoded by ATBla_1_2G42960.
- Cysteine → D-Cysteine in the chloroplast. cysteine racemase (EC 5.1.1.10), encoded by unknown gene. Evidence and GPR from Uniprot or BRENDA
- H2O, water + Adenosylhomocysteine → Homocysteine + Adenosine in the chloroplast. S-adenosyl-L-homocysteine hydrolase (EC 3.13.2.1), encoded by Potri.001G320500 or Potri.017G059400. Evidence and GPR from Uniprot or BRENDA
- Mercaptopyruvate + Thioredoxin → Pyruvate + 2 H+, proton + Hydrosulfide + Thioredoxin disulfide in the chloroplast. 3-mercaptopyruvate:sulfide sulfurtransferase (EC 2.8.1.2), no gene assigned. Evidence and GPR from Uniprot or BRENDA
- Adenosine 5-triphosphate + Homoserine → Adenosine 5-diphosphate + H+, proton + O-Phosphohomoserine in the chloroplast. H-Ser kinase (EC 2.7.1.39), encoded by ATBla_1_2G17480.
- O-Acetyl-L-serine + Thiosulfate → Acetate + H+, proton + S-Sulfo-L-cysteine in the chloroplast. O-acetyl-L-serine:thiosulfate 2-amino-2-carboxyethyltransferase (EC 2.5.1.144), encoded by At3g03630. Imported from aragem model, gpr from Uniprot
- Serine → H2O, water + Dehydroalanine in the chloroplast. L-serine hydro-lyase (EC 4.3.1.17), encoded by P25306. Evidence and GPR from Uniprot or BRENDA